One subsystem of protein (wtscott31/megasphaera-mjr8396c-gem), a genome-scale metabolic model of Bifidobacterium adolescentis: 7 reactions and 1 gene.

1. pyruvate:pyruvate acetaldehydetransferase (decarboxylating), EC 2.2.1.6
   H+ + 2 Pyruvate → CO2 + ALCTT  (cytosol)
   Genes: WP_148304126.1

2. 2-Acetolactate pyruvate-lyase (carboxylating), EC 2.2.1.6
   ALCTT + TPP ⇌ Pyruvate + 2-Hydroxyethyl-ThPP  (cytosol)
   Genes: WP_148304126.1

3. pyruvate:thiamin diphosphate acetaldehydetransferase (decarboxylating), EC 2.2.1.6
   H+ + Pyruvate + TPP → CO2 + 2-Hydroxyethyl-ThPP  (cytosol)
   Genes: WP_148304126.1

4. (S)-2-Aceto-2-hydroxybutanoate pyruvate-lyase (carboxylating), EC 2.2.1.6
   2-Hydroxyethyl-ThPP + 2-Oxobutyrate ⇌ TPP + 2-Aceto-2-hydroxybutanoate  (cytosol)
   Genes: WP_148304126.1

5. (S)-2-Acetolactate pyruvate-lyase (carboxylating), EC 2.2.1.6
   TPP + (2S)-2-hydroxy-2-methyl-3-oxobutanoate ⇌ Pyruvate + 2-Hydroxyethyl-ThPP  (cytosol)
   Genes: WP_148304126.1

6. pyruvate:2-oxobutanoate acetaldehydetransferase (decarboxylating), EC 2.2.1.6
   H+ + Pyruvate + 2-Oxobutyrate → CO2 + 2-Aceto-2-hydroxybutanoate  (cytosol)
   Genes: WP_148304126.1

7. pyruvate:pyruvate acetaldehydetransferase (decarboxylating), EC 2.2.1.6
   H+ + 2 Pyruvate → CO2 + (2S)-2-hydroxy-2-methyl-3-oxobutanoate  (cytosol)
   Genes: WP_148304126.1

Subsystem: pyruvate fermentation to (R)-acetoin II